Mus musculus (SchroederLabWSU/ecMMU1868-TPS): Fatty acid oxidation (part 10 of 19)
Organism: Mus musculus
2837 reactions and 84 genes.

- (2E)-Heptadecenoyl Coenzyme A [mitochondrion] + H2O [mitochondrion] + 0.00405221 prot_Q8BMS1 [cytoplasm] => 3-Hydroxyheptadecanoyl Coenzyme A [mitochondrion]. Enoyl Coenzyme A Hydratase, encoded by Hadha.
- 3-Hydroxyheptadecanoyl Coenzyme A [mitochondrion] + NAD+ [mitochondrion] + 1.87659 prot_A2AFQ2 [cytoplasm] => 3-Oxoheptadecanoyl Coenzyme A [mitochondrion] + H+ [mitochondrion] + NADH [mitochondrion]. 3-Hydroxyacyl Coenzyme A Dehydrogenase, encoded by Hsd17b10.
- 3-Oxoheptadecanoyl Coenzyme A [mitochondrion] + CoA [mitochondrion] + 0.00405221 prot_Q8BMS1 [cytoplasm] => Acetyl Coenzyme A [mitochondrion] + Pentadecanoyl Coenzyme A [mitochondrion]. Acetyl Coenzyme A C-Acyltransferase, encoded by Hadha.
- 3-Oxoheptadecanoyl Coenzyme A [mitochondrion] + CoA [mitochondrion] + 0.673437 prot_A0A0G2JER1 [cytoplasm] => Acetyl Coenzyme A [mitochondrion] + Pentadecanoyl Coenzyme A [mitochondrion]. Acetyl Coenzyme A C-Acyltransferase, encoded by Hadhb.
- 3-Oxoheptadecanoyl Coenzyme A [mitochondrion] + CoA [mitochondrion] + 1.53423 prot_Q3UKH3 [cytoplasm] => Acetyl Coenzyme A [mitochondrion] + Pentadecanoyl Coenzyme A [mitochondrion]. Acetyl Coenzyme A C-Acyltransferase, encoded by Acaa2.
- 3-Hydroxyheptadecanoyl Coenzyme A [mitochondrion] + NAD+ [mitochondrion] + 0.00405221 prot_Q8BMS1 [cytoplasm] => 3-Oxoheptadecanoyl Coenzyme A [mitochondrion] + H+ [mitochondrion] + NADH [mitochondrion]. 3-Hydroxyacyl Coenzyme A Dehydrogenase, encoded by Hadha.
- 3-Hydroxyheptadecanoyl Coenzyme A [mitochondrion] + NAD+ [mitochondrion] + 0.00526876 prot_Q61425 [cytoplasm] => 3-Oxoheptadecanoyl Coenzyme A [mitochondrion] + H+ [mitochondrion] + NADH [mitochondrion]. 3-Hydroxyacyl Coenzyme A Dehydrogenase, encoded by Hadh.
- (2E)-Heptadecenoyl Coenzyme A [mitochondrion] + H2O [mitochondrion] + 0.00154275 prot_Q8BH95 [cytoplasm] => 3-Hydroxyheptadecanoyl Coenzyme A [mitochondrion]. Enoyl Coenzyme A Hydratase, encoded by Echs1.
- FAD [mitochondrion] + Heptadecanoyl Coenzyme A [mitochondrion] + 71.26 prot_A0A0R4J083 [cytoplasm] => (2E)-Heptadecenoyl Coenzyme A [mitochondrion] + FADH2 [mitochondrion]. Medium-Chain Acyl Coenzyme A Dehydrogenase, encoded by Acadl.
- FAD [mitochondrion] + Heptadecanoyl Coenzyme A [mitochondrion] + 94.4105 prot_Q8BJT5 [cytoplasm] => (2E)-Heptadecenoyl Coenzyme A [mitochondrion] + FADH2 [mitochondrion]. Medium-Chain Acyl Coenzyme A Dehydrogenase, encoded by Acadm.
- FAD [mitochondrion] + Heptadecanoyl Coenzyme A [mitochondrion] + 0.252311 prot_Q8BTY0 [cytoplasm] => (2E)-Heptadecenoyl Coenzyme A [mitochondrion] + FADH2 [mitochondrion]. Medium-Chain Acyl Coenzyme A Dehydrogenase, encoded by Acad9.
- FAD [mitochondrion] + Heptadecanoyl Coenzyme A [mitochondrion] + 71.26 prot_A0A0R4J083 [cytoplasm] => FADH2 [mitochondrion] + Trans-Delta-2-Heptadecanoyl Coenzyme A [mitochondrion]. Dehydrogenation of Heptadecanoyl Coa, encoded by Acadl.
- H2O [mitochondrion] + Trans-Delta-2-Heptadecanoyl Coenzyme A [mitochondrion] + 0.154952 prot_Q6P2K2 [cytoplasm] => CoA [mitochondrion] + H+ [mitochondrion] + Trans-Delta-2-Heptadecanoic Acid [mitochondrion]. Hydrolysis of Heptadecenoyl Coa, encoded by Acot2.
- H2O [mitochondrion] + Trans-Delta-2-Heptadecanoyl Coenzyme A [mitochondrion] + 0.0101073 prot_G8DXH6 [cytoplasm] => CoA [mitochondrion] + H+ [mitochondrion] + Trans-Delta-2-Heptadecanoic Acid [mitochondrion]. Hydrolysis of Heptadecenoyl Coa, encoded by Acot7.
- H2O [mitochondrion] + Trans-Delta-2-Heptadecanoyl Coenzyme A [mitochondrion] + 0.0369985 prot_G3UXJ8 [cytoplasm] => CoA [mitochondrion] + H+ [mitochondrion] + Trans-Delta-2-Heptadecanoic Acid [mitochondrion]. Hydrolysis of Heptadecenoyl Coa, encoded by Acot8.
- H2O [mitochondrion] + Trans-Delta-2-Heptadecanoyl Coenzyme A [mitochondrion] + 0.047393 prot_Q4VA32 [cytoplasm] => CoA [mitochondrion] + H+ [mitochondrion] + Trans-Delta-2-Heptadecanoic Acid [mitochondrion]. Hydrolysis of Heptadecenoyl Coa, encoded by Acot13.
- Heptadecanoylcarnitine [mitochondrion] + 4.78534 prot_Q7TPW6 [cytoplasm] => Heptadecanoylcarnitine [cytoplasm]. Heptadecanoate transport into the mitochondria (reversible), encoded by Slc25a20.
- Heptadecanoylcarnitine [cytoplasm] + 4.78534 prot_Q7TPW6 [cytoplasm] => Heptadecanoylcarnitine [mitochondrion]. Heptadecanoate transport into the mitochondria, encoded by Slc25a20.
- H+ + Malonyl Coenzyme A + 0.22734 prot_Q9QXE6 => Acetyl Coenzyme A + CO2 in the cytoplasm. Malonyl-CoA Decarboxylase cytoplasmic (EC 4.1.1.9), encoded by Mlycd.
- Acetyl Coenzyme A + ATP + Bicarbonate + 0.272456 prot_Q8R5C9 + 0.0130412 prot_Q9ESZ5 => ADP + H+ + Malonyl Coenzyme A + Orthophosphate in the cytoplasm. Acetyl-CoA carboxylase (EC 6.4.1.2), encoded by Acaca and Acacb.
- H+ + Gamma-Linolenoyl Coenzyme A + Malonyl Coenzyme A + 5.88914 prot_V9GXI2 => 3-Oxo-Dihomo-Gama-Linolenoyl Coenzyme A + CO2 + CoA in the cytoplasm. RE3103, encoded by Elovl4.
- H+ + Gamma-Linolenoyl Coenzyme A + Malonyl Coenzyme A + 126.465 prot_A0A0G2JGX5 => 3-Oxo-Dihomo-Gama-Linolenoyl Coenzyme A + CO2 + CoA in the cytoplasm. RE3103, encoded by Elovl6.
- H+ + Gamma-Linolenoyl Coenzyme A + Malonyl Coenzyme A + 0.533462 prot_D3Z136 => 3-Oxo-Dihomo-Gama-Linolenoyl Coenzyme A + CO2 + CoA in the cytoplasm. RE3103, encoded by Elovl5.
- H+ + Gamma-Linolenoyl Coenzyme A + Malonyl Coenzyme A + 1.59537 prot_A0A0R4J1P7 => 3-Oxo-Dihomo-Gama-Linolenoyl Coenzyme A + CO2 + CoA in the cytoplasm. RE3103, encoded by Elovl2.
- H+ + Malonyl Coenzyme A + 5.52426 prot_V9GXI2 + Stearidonoyl Coenzyme A => 3-Keto-Eicosa-8,11,14,17-All-Cis-Tetraenoyl Coenzyme A + CO2 + CoA in the cytoplasm. RE3110, encoded by Elovl4.
- 3-Keto-Eicosa-8,11,14,17-All-Cis-Tetraenoyl Coenzyme A + H+ + NADPH + 0.912804 prot_standard => 3(S)-Hydroxy-All-Cis-8,11,14,17-Eicosatetraenoyl Coenzyme A + NADP+ in the cytoplasm. RE3112, no gene assigned.
- 3(S)-Hydroxy-All-Cis-8,11,14,17-Eicosatetraenoyl Coenzyme A + NADP+ + 0.912804 prot_standard => 3-Keto-Eicosa-8,11,14,17-All-Cis-Tetraenoyl Coenzyme A + H+ + NADPH in the cytoplasm. RE3112 (reversible), no gene assigned.
- 3(S)-Hydroxy-All-Cis-8,11,14,17-Eicosatetraenoyl Coenzyme A + 0.912804 prot_standard => Eicosa-2E,8Z,11Z,14Z,17Z-Pentaenoyl Coenzyme A + H2O in the cytoplasm. RE3113, no gene assigned.
- Eicosa-2E,8Z,11Z,14Z,17Z-Pentaenoyl Coenzyme A + H+ + NADPH + 0.912804 prot_standard => (8Z,11Z,14Z,17Z)-Eicosatetraenoyl Coenzyme A + NADP+ in the cytoplasm. RE3106, no gene assigned.
- (8Z,11Z,14Z,17Z)-Eicosatetraenoyl Coenzyme A + H2O + 0.0101073 prot_G8DXH6 => CoA + Omega-3-Arachidonic Acid + H+ in the cytoplasm. Palmitoyl Coenzyme A Hydrolase, encoded by Acot7.
- ATP + CoA + Omega-3-Arachidonic Acid + 0.00135883 prot_A0A1B0GRS8 => AMP + (8Z,11Z,14Z,17Z)-Eicosatetraenoyl Coenzyme A + Diphosphate in the cytoplasm. Fatty-acid--CoA ligase, encoded by Acsl1.
- (8Z,11Z,14Z,17Z)-Eicosatetraenoyl Coenzyme A + H2O + 0.154952 prot_Q6P2K2 => CoA + Omega-3-Arachidonic Acid + H+ in the cytoplasm. Palmitoyl Coenzyme A Hydrolase, encoded by Acot2.
- (8Z,11Z,14Z,17Z)-Eicosatetraenoyl Coenzyme A + H2O + 0.145091 prot_Q91X34 => CoA + Omega-3-Arachidonic Acid + H+ in the cytoplasm. Palmitoyl Coenzyme A Hydrolase, encoded by Baat.
- (8Z,11Z,14Z,17Z)-Eicosatetraenoyl Coenzyme A + H2O + 0.0567167 prot_A0A1Y7VK62 => CoA + Omega-3-Arachidonic Acid + H+ in the cytoplasm. Palmitoyl Coenzyme A Hydrolase, encoded by Acot4.
- (8Z,11Z,14Z,17Z)-Eicosatetraenoyl Coenzyme A + H2O + 0.0973861 prot_A0A1Y7VMZ4 => CoA + Omega-3-Arachidonic Acid + H+ in the cytoplasm. Palmitoyl Coenzyme A Hydrolase, encoded by Acot3.
- (8Z,11Z,14Z,17Z)-Eicosatetraenoyl Coenzyme A + H2O + 0.145987 prot_B2RTE4 => CoA + Omega-3-Arachidonic Acid + H+ in the cytoplasm. Palmitoyl Coenzyme A Hydrolase, encoded by Acot6.
- (8Z,11Z,14Z,17Z)-Eicosatetraenoyl Coenzyme A + NADP+ + 0.912804 prot_standard => Eicosa-2E,8Z,11Z,14Z,17Z-Pentaenoyl Coenzyme A + H+ + NADPH in the cytoplasm. RE3106 (reversible), no gene assigned.
- Eicosa-2E,8Z,11Z,14Z,17Z-Pentaenoyl Coenzyme A + H2O + 0.912804 prot_standard => 3(S)-Hydroxy-All-Cis-8,11,14,17-Eicosatetraenoyl Coenzyme A in the cytoplasm. RE3113 (reversible), no gene assigned.
- (8Z,11Z,14Z,17Z)-Eicosatetraenoyl Coenzyme A + H+ + Malonyl Coenzyme A + 5.88914 prot_V9GXI2 => 3-Oxo-Docosa-10,13,16,19-All-Cis-Tetraenoyl Coenzyme A + CO2 + CoA in the cytoplasm. RE3170, encoded by Elovl4.
- (8Z,11Z,14Z,17Z)-Eicosatetraenoyl Coenzyme A + H+ + Malonyl Coenzyme A + 126.465 prot_A0A0G2JGX5 => 3-Oxo-Docosa-10,13,16,19-All-Cis-Tetraenoyl Coenzyme A + CO2 + CoA in the cytoplasm. RE3170, encoded by Elovl6.
- (8Z,11Z,14Z,17Z)-Eicosatetraenoyl Coenzyme A + H+ + Malonyl Coenzyme A + 0.533462 prot_D3Z136 => 3-Oxo-Docosa-10,13,16,19-All-Cis-Tetraenoyl Coenzyme A + CO2 + CoA in the cytoplasm. RE3170, encoded by Elovl5.
- (8Z,11Z,14Z,17Z)-Eicosatetraenoyl Coenzyme A + H+ + Malonyl Coenzyme A + 1.59537 prot_A0A0R4J1P7 => 3-Oxo-Docosa-10,13,16,19-All-Cis-Tetraenoyl Coenzyme A + CO2 + CoA in the cytoplasm. RE3170, encoded by Elovl2.
- H+ + Malonyl Coenzyme A + 4.0253 prot_A0A0G2JGX5 + Stearidonoyl Coenzyme A => 3-Keto-Eicosa-8,11,14,17-All-Cis-Tetraenoyl Coenzyme A + CO2 + CoA in the cytoplasm. RE3110, encoded by Elovl6.
- H+ + Malonyl Coenzyme A + 0.122531 prot_D3Z136 + Stearidonoyl Coenzyme A => 3-Keto-Eicosa-8,11,14,17-All-Cis-Tetraenoyl Coenzyme A + CO2 + CoA in the cytoplasm. RE3110, encoded by Elovl5.
- H+ + Malonyl Coenzyme A + 0.460877 prot_A0A0R4J1P7 + Stearidonoyl Coenzyme A => 3-Keto-Eicosa-8,11,14,17-All-Cis-Tetraenoyl Coenzyme A + CO2 + CoA in the cytoplasm. RE3110, encoded by Elovl2.
- H+ + Malonyl Coenzyme A + 5.88914 prot_V9GXI2 + Eicosa-5,8,11,14,17-All-Cis-Pentaenoyl Coenzyme A => 3-Oxo-Docosa-7,10,13,16,19-All-Cis-Pentaenoyl Coenzyme A + CO2 + CoA in the cytoplasm. RE3120, encoded by Elovl4.
- H+ + Malonyl Coenzyme A + 126.465 prot_A0A0G2JGX5 + Eicosa-5,8,11,14,17-All-Cis-Pentaenoyl Coenzyme A => 3-Oxo-Docosa-7,10,13,16,19-All-Cis-Pentaenoyl Coenzyme A + CO2 + CoA in the cytoplasm. RE3120, encoded by Elovl6.
- H+ + Malonyl Coenzyme A + 0.533462 prot_D3Z136 + Eicosa-5,8,11,14,17-All-Cis-Pentaenoyl Coenzyme A => 3-Oxo-Docosa-7,10,13,16,19-All-Cis-Pentaenoyl Coenzyme A + CO2 + CoA in the cytoplasm. RE3120, encoded by Elovl5.
- H+ + Malonyl Coenzyme A + 1.59537 prot_A0A0R4J1P7 + Eicosa-5,8,11,14,17-All-Cis-Pentaenoyl Coenzyme A => 3-Oxo-Docosa-7,10,13,16,19-All-Cis-Pentaenoyl Coenzyme A + CO2 + CoA in the cytoplasm. RE3120, encoded by Elovl2.
- H+ + Linoleic Coenzyme A + Malonyl Coenzyme A + 4.70012 prot_V9GXI2 => 3-Oxoeicosa-Cis,Cis-11,14-Dienoyl Coenzyme A + CO2 + CoA in the cytoplasm. RE3161, encoded by Elovl4.
- H+ + Linoleic Coenzyme A + Malonyl Coenzyme A + 23.7285 prot_A0A0G2JGX5 => 3-Oxoeicosa-Cis,Cis-11,14-Dienoyl Coenzyme A + CO2 + CoA in the cytoplasm. RE3161, encoded by Elovl6.
- H+ + Linoleic Coenzyme A + Malonyl Coenzyme A + 0.161797 prot_D3Z136 => 3-Oxoeicosa-Cis,Cis-11,14-Dienoyl Coenzyme A + CO2 + CoA in the cytoplasm. RE3161, encoded by Elovl5.
- H+ + Linoleic Coenzyme A + Malonyl Coenzyme A + 0.608566 prot_A0A0R4J1P7 => 3-Oxoeicosa-Cis,Cis-11,14-Dienoyl Coenzyme A + CO2 + CoA in the cytoplasm. RE3161, encoded by Elovl2.
- Dihomo-Gamma-Linolenyl Coenzyme A + H+ + Malonyl Coenzyme A + 5.88914 prot_V9GXI2 => 3-Oxo-Docosa-Cis,Cis,Cis-10,13,16-Trienoyl Coenzyme A + CO2 + CoA in the cytoplasm. RE3165, encoded by Elovl4.
- Dihomo-Gamma-Linolenyl Coenzyme A + H+ + Malonyl Coenzyme A + 126.465 prot_A0A0G2JGX5 => 3-Oxo-Docosa-Cis,Cis,Cis-10,13,16-Trienoyl Coenzyme A + CO2 + CoA in the cytoplasm. RE3165, encoded by Elovl6.
- Dihomo-Gamma-Linolenyl Coenzyme A + H+ + Malonyl Coenzyme A + 0.533462 prot_D3Z136 => 3-Oxo-Docosa-Cis,Cis,Cis-10,13,16-Trienoyl Coenzyme A + CO2 + CoA in the cytoplasm. RE3165, encoded by Elovl5.
- Dihomo-Gamma-Linolenyl Coenzyme A + H+ + Malonyl Coenzyme A + 1.59537 prot_A0A0R4J1P7 => 3-Oxo-Docosa-Cis,Cis,Cis-10,13,16-Trienoyl Coenzyme A + CO2 + CoA in the cytoplasm. RE3165, encoded by Elovl2.
- Acetyl Coenzyme A + ATP + Bicarbonate + 0.272456 prot_Q8R5C9 + 0.0130412 prot_Q9ESZ5 => ADP + H+ + Malonyl Coenzyme A + Orthophosphate in the cytoplasm. Acetyl-CoA carboxylase (EC 6.4.1.2), encoded by Acacb and Acaca.
- H2O + 0.0101073 prot_G8DXH6 + 11Z-Octadecenoyl Coenzyme A => CoA + H+ + Vaccenic Acid in the cytoplasm. Palmitoyl Coenzyme A Hydrolase, encoded by Acot7.
- ATP + CoA + 0.00151309 prot_A0A1B0GRS8 + Vaccenic Acid => AMP + 11-Octadecenoyl Coenzyme A + Diphosphate in the cytoplasm. Fatty-Acid- Coenzyme A Ligase, encoded by Acsl1.
- H2O + 0.154952 prot_Q6P2K2 + 11Z-Octadecenoyl Coenzyme A => CoA + H+ + Vaccenic Acid in the cytoplasm. Palmitoyl Coenzyme A Hydrolase, encoded by Acot2.
- H2O + 0.145091 prot_Q91X34 + 11Z-Octadecenoyl Coenzyme A => CoA + H+ + Vaccenic Acid in the cytoplasm. Palmitoyl Coenzyme A Hydrolase, encoded by Baat.
- H2O + 0.0567167 prot_A0A1Y7VK62 + 11Z-Octadecenoyl Coenzyme A => CoA + H+ + Vaccenic Acid in the cytoplasm. Palmitoyl Coenzyme A Hydrolase, encoded by Acot4.
- H2O + 0.0973861 prot_A0A1Y7VMZ4 + 11Z-Octadecenoyl Coenzyme A => CoA + H+ + Vaccenic Acid in the cytoplasm. Palmitoyl Coenzyme A Hydrolase, encoded by Acot3.
- H2O + 0.145987 prot_B2RTE4 + 11Z-Octadecenoyl Coenzyme A => CoA + H+ + Vaccenic Acid in the cytoplasm. Palmitoyl Coenzyme A Hydrolase, encoded by Acot6.
- H2O + 219.377 prot_G8DXH6 + Myristoyl Coenzyme A => CoA + H+ + Tetradecanoic Acid in the cytoplasm. Fatty-acid-CoA thioesterase (tetradecanoate) (EC 3.1.2.2), encoded by Acot7.
- ATP + CoA + 14.3669 prot_D3Z4I4 + Tetradecanoic Acid => AMP + Diphosphate + Myristoyl Coenzyme A in the cytoplasm. Fatty acid  CoA ligase  tetradecanoate, encoded by Acsl3.
- H2O + 0.154952 prot_Q6P2K2 + Myristoyl Coenzyme A => CoA + H+ + Tetradecanoic Acid in the cytoplasm. Fatty-acid-CoA thioesterase (tetradecanoate) (EC 3.1.2.2), encoded by Acot2.
- H2O + 0.145091 prot_Q91X34 + Myristoyl Coenzyme A => CoA + H+ + Tetradecanoic Acid in the cytoplasm. Fatty-acid-CoA thioesterase (tetradecanoate) (EC 3.1.2.2), encoded by Baat.
- H2O + 5.00419 prot_A0A1Y7VK62 + Myristoyl Coenzyme A => CoA + H+ + Tetradecanoic Acid in the cytoplasm. Fatty-acid-CoA thioesterase (tetradecanoate) (EC 3.1.2.2), encoded by Acot4.
- H2O + 1.64245 prot_A0A1Y7VMZ4 + Myristoyl Coenzyme A => CoA + H+ + Tetradecanoic Acid in the cytoplasm. Fatty-acid-CoA thioesterase (tetradecanoate) (EC 3.1.2.2), encoded by Acot3.
- H2O + 3.13438 prot_B2RTE4 + Myristoyl Coenzyme A => CoA + H+ + Tetradecanoic Acid in the cytoplasm. Fatty-acid-CoA thioesterase (tetradecanoate) (EC 3.1.2.2), encoded by Acot6.
- H2O + 0.0101073 prot_G8DXH6 + Eicosa-5,8,11,14,17-All-Cis-Pentaenoyl Coenzyme A => CoA + H+ + Timnodonic Acid C20:5, N-3 in the cytoplasm. Palmitoyl Coenzyme A Hydrolase, encoded by Acot7.
- ATP + CoA + 0.00151309 prot_A0A1B0GRS8 + Timnodonic Acid C20:5, N-3 => AMP + Diphosphate + Eicosa-5,8,11,14,17-All-Cis-Pentaenoyl Coenzyme A in the cytoplasm. Fatty-acid--CoA ligase, encoded by Acsl1.
- H2O + 0.154952 prot_Q6P2K2 + Eicosa-5,8,11,14,17-All-Cis-Pentaenoyl Coenzyme A => CoA + H+ + Timnodonic Acid C20:5, N-3 in the cytoplasm. Palmitoyl Coenzyme A Hydrolase, encoded by Acot2.
- H2O + 0.145091 prot_Q91X34 + Eicosa-5,8,11,14,17-All-Cis-Pentaenoyl Coenzyme A => CoA + H+ + Timnodonic Acid C20:5, N-3 in the cytoplasm. Palmitoyl Coenzyme A Hydrolase, encoded by Baat.
- H2O + 0.0567167 prot_A0A1Y7VK62 + Eicosa-5,8,11,14,17-All-Cis-Pentaenoyl Coenzyme A => CoA + H+ + Timnodonic Acid C20:5, N-3 in the cytoplasm. Palmitoyl Coenzyme A Hydrolase, encoded by Acot4.
- H2O + 0.0973861 prot_A0A1Y7VMZ4 + Eicosa-5,8,11,14,17-All-Cis-Pentaenoyl Coenzyme A => CoA + H+ + Timnodonic Acid C20:5, N-3 in the cytoplasm. Palmitoyl Coenzyme A Hydrolase, encoded by Acot3.
- H2O + 0.145987 prot_B2RTE4 + Eicosa-5,8,11,14,17-All-Cis-Pentaenoyl Coenzyme A => CoA + H+ + Timnodonic Acid C20:5, N-3 in the cytoplasm. Palmitoyl Coenzyme A Hydrolase, encoded by Acot6.
- H2O + 0.0101073 prot_G8DXH6 + (9Z,12Z,15Z,18Z)-Tetracosatetraenoyl Coenzyme A => CoA + H+ + 9Z,12Z,15Z,18Z-Tetracosatetraenoic Acid in the cytoplasm. Palmitoyl Coenzyme A Hydrolase, encoded by Acot7.
- ATP + CoA + 0.00151309 prot_A0A1B0GRS8 + 9Z,12Z,15Z,18Z-Tetracosatetraenoic Acid => AMP + Diphosphate + (9Z,12Z,15Z,18Z)-Tetracosatetraenoyl Coenzyme A in the cytoplasm. Fatty-acid--CoA ligase, encoded by Acsl1.
- H2O + 0.154952 prot_Q6P2K2 + (9Z,12Z,15Z,18Z)-Tetracosatetraenoyl Coenzyme A => CoA + H+ + 9Z,12Z,15Z,18Z-Tetracosatetraenoic Acid in the cytoplasm. Palmitoyl Coenzyme A Hydrolase, encoded by Acot2.
- H2O + 0.145091 prot_Q91X34 + (9Z,12Z,15Z,18Z)-Tetracosatetraenoyl Coenzyme A => CoA + H+ + 9Z,12Z,15Z,18Z-Tetracosatetraenoic Acid in the cytoplasm. Palmitoyl Coenzyme A Hydrolase, encoded by Baat.
- H2O + 0.0567167 prot_A0A1Y7VK62 + (9Z,12Z,15Z,18Z)-Tetracosatetraenoyl Coenzyme A => CoA + H+ + 9Z,12Z,15Z,18Z-Tetracosatetraenoic Acid in the cytoplasm. Palmitoyl Coenzyme A Hydrolase, encoded by Acot4.
- H2O + 0.0973861 prot_A0A1Y7VMZ4 + (9Z,12Z,15Z,18Z)-Tetracosatetraenoyl Coenzyme A => CoA + H+ + 9Z,12Z,15Z,18Z-Tetracosatetraenoic Acid in the cytoplasm. Palmitoyl Coenzyme A Hydrolase, encoded by Acot3.
- H2O + 0.145987 prot_B2RTE4 + (9Z,12Z,15Z,18Z)-Tetracosatetraenoyl Coenzyme A => CoA + H+ + 9Z,12Z,15Z,18Z-Tetracosatetraenoic Acid in the cytoplasm. Palmitoyl Coenzyme A Hydrolase, encoded by Acot6.
- H2O + 0.0101073 prot_G8DXH6 + Tetracosa-6,9,12,15,18-All-Cis-Pentaenoyl Coenzyme A => CoA + H+ + 6Z,9Z,12Z,15Z,18Z-Tetracosapentaenoic Acid in the cytoplasm. Palmitoyl Coenzyme A Hydrolase, encoded by Acot7.
- ATP + CoA + 0.000980181 prot_A0A1B0GRS8 + 6Z,9Z,12Z,15Z,18Z-Tetracosapentaenoic Acid => AMP + Diphosphate + Tetracosa-6,9,12,15,18-All-Cis-Pentaenoyl Coenzyme A in the cytoplasm. Fatty-acid--CoA ligase, encoded by Acsl1.
- H2O + 0.154952 prot_Q6P2K2 + Tetracosa-6,9,12,15,18-All-Cis-Pentaenoyl Coenzyme A => CoA + H+ + 6Z,9Z,12Z,15Z,18Z-Tetracosapentaenoic Acid in the cytoplasm. Palmitoyl Coenzyme A Hydrolase, encoded by Acot2.
- H2O + 0.145091 prot_Q91X34 + Tetracosa-6,9,12,15,18-All-Cis-Pentaenoyl Coenzyme A => CoA + H+ + 6Z,9Z,12Z,15Z,18Z-Tetracosapentaenoic Acid in the cytoplasm. Palmitoyl Coenzyme A Hydrolase, encoded by Baat.
- H2O + 0.0567167 prot_A0A1Y7VK62 + Tetracosa-6,9,12,15,18-All-Cis-Pentaenoyl Coenzyme A => CoA + H+ + 6Z,9Z,12Z,15Z,18Z-Tetracosapentaenoic Acid in the cytoplasm. Palmitoyl Coenzyme A Hydrolase, encoded by Acot4.
- H2O + 0.0973861 prot_A0A1Y7VMZ4 + Tetracosa-6,9,12,15,18-All-Cis-Pentaenoyl Coenzyme A => CoA + H+ + 6Z,9Z,12Z,15Z,18Z-Tetracosapentaenoic Acid in the cytoplasm. Palmitoyl Coenzyme A Hydrolase, encoded by Acot3.
- H2O + 0.145987 prot_B2RTE4 + Tetracosa-6,9,12,15,18-All-Cis-Pentaenoyl Coenzyme A => CoA + H+ + 6Z,9Z,12Z,15Z,18Z-Tetracosapentaenoic Acid in the cytoplasm. Palmitoyl Coenzyme A Hydrolase, encoded by Acot6.
- H2O + 0.0101073 prot_G8DXH6 + (9Z,12Z,15Z,18Z,21Z)-Tetracosapentaenoyl Coenzyme A => CoA + H+ + 9Z,12Z,15Z,18Z,21Z-Tetracosapentaenoic Acid in the cytoplasm. Palmitoyl Coenzyme A Hydrolase, encoded by Acot7.
- ATP + CoA + 0.00110621 prot_A0A1B0GRS8 + 9Z,12Z,15Z,18Z,21Z-Tetracosapentaenoic Acid => AMP + Diphosphate + (9Z,12Z,15Z,18Z,21Z)-Tetracosapentaenoyl Coenzyme A in the cytoplasm. Fatty-acid--CoA ligase, encoded by Acsl1.
- H2O + 0.154952 prot_Q6P2K2 + (9Z,12Z,15Z,18Z,21Z)-Tetracosapentaenoyl Coenzyme A => CoA + H+ + 9Z,12Z,15Z,18Z,21Z-Tetracosapentaenoic Acid in the cytoplasm. Palmitoyl Coenzyme A Hydrolase, encoded by Acot2.
- H2O + 0.145091 prot_Q91X34 + (9Z,12Z,15Z,18Z,21Z)-Tetracosapentaenoyl Coenzyme A => CoA + H+ + 9Z,12Z,15Z,18Z,21Z-Tetracosapentaenoic Acid in the cytoplasm. Palmitoyl Coenzyme A Hydrolase, encoded by Baat.
- H2O + 0.0567167 prot_A0A1Y7VK62 + (9Z,12Z,15Z,18Z,21Z)-Tetracosapentaenoyl Coenzyme A => CoA + H+ + 9Z,12Z,15Z,18Z,21Z-Tetracosapentaenoic Acid in the cytoplasm. Palmitoyl Coenzyme A Hydrolase, encoded by Acot4.
- H2O + 0.0973861 prot_A0A1Y7VMZ4 + (9Z,12Z,15Z,18Z,21Z)-Tetracosapentaenoyl Coenzyme A => CoA + H+ + 9Z,12Z,15Z,18Z,21Z-Tetracosapentaenoic Acid in the cytoplasm. Palmitoyl Coenzyme A Hydrolase, encoded by Acot3.
- H2O + 0.145987 prot_B2RTE4 + (9Z,12Z,15Z,18Z,21Z)-Tetracosapentaenoyl Coenzyme A => CoA + H+ + 9Z,12Z,15Z,18Z,21Z-Tetracosapentaenoic Acid in the cytoplasm. Palmitoyl Coenzyme A Hydrolase, encoded by Acot6.
- H2O + 187.384 prot_G8DXH6 + Stearidonoyl Coenzyme A => CoA + H+ + Stearidonic Acid C18:4, N-3 in the cytoplasm. Palmitoyl Coenzyme A Hydrolase, encoded by Acot7.
- ATP + CoA + 0.00151309 prot_A0A1B0GRS8 + Stearidonic Acid C18:4, N-3 => AMP + Diphosphate + Stearidonoyl Coenzyme A in the cytoplasm. Fatty-acid--CoA ligase, encoded by Acsl1.
- H2O + 0.154952 prot_Q6P2K2 + Stearidonoyl Coenzyme A => CoA + H+ + Stearidonic Acid C18:4, N-3 in the cytoplasm. Palmitoyl Coenzyme A Hydrolase, encoded by Acot2.
- H2O + 0.145091 prot_Q91X34 + Stearidonoyl Coenzyme A => CoA + H+ + Stearidonic Acid C18:4, N-3 in the cytoplasm. Palmitoyl Coenzyme A Hydrolase, encoded by Baat.
- H2O + 6.03374 prot_A0A1Y7VK62 + Stearidonoyl Coenzyme A => CoA + H+ + Stearidonic Acid C18:4, N-3 in the cytoplasm. Palmitoyl Coenzyme A Hydrolase, encoded by Acot4.
- H2O + 0.621376 prot_A0A1Y7VMZ4 + Stearidonoyl Coenzyme A => CoA + H+ + Stearidonic Acid C18:4, N-3 in the cytoplasm. Palmitoyl Coenzyme A Hydrolase, encoded by Acot3.
- H2O + 2.61749 prot_B2RTE4 + Stearidonoyl Coenzyme A => CoA + H+ + Stearidonic Acid C18:4, N-3 in the cytoplasm. Palmitoyl Coenzyme A Hydrolase, encoded by Acot6.
- H2O + 224.861 prot_G8DXH6 + Pentadecanoyl Coenzyme A => CoA + H+ + Pentadecanoic Acid in the cytoplasm. Palmitoyl Coenzyme A Hydrolase, encoded by Acot7.
- ATP + CoA + 1.50764 prot_Q9QUJ7 + Pentadecanoic Acid => AMP + Diphosphate + Pentadecanoyl Coenzyme A in the cytoplasm. Fatty-acid--CoA ligase, encoded by Acsl4.
- H2O + 0.154952 prot_Q6P2K2 + Pentadecanoyl Coenzyme A => CoA + H+ + Pentadecanoic Acid in the cytoplasm. Palmitoyl Coenzyme A Hydrolase, encoded by Acot2.
- ATP + CoA + 0.00151309 prot_A0A1B0GRS8 + Pentadecanoic Acid => AMP + Diphosphate + Pentadecanoyl Coenzyme A in the cytoplasm. Fatty-acid--CoA ligase, encoded by Acsl1.
- H2O + 0.145091 prot_Q91X34 + Pentadecanoyl Coenzyme A => CoA + H+ + Pentadecanoic Acid in the cytoplasm. Palmitoyl Coenzyme A Hydrolase, encoded by Baat.
- ATP + CoA + 14.3669 prot_D3Z4I4 + Pentadecanoic Acid => AMP + Diphosphate + Pentadecanoyl Coenzyme A in the cytoplasm. Fatty-acid--CoA ligase, encoded by Acsl3.
- H2O + 4.98639 prot_A0A1Y7VK62 + Pentadecanoyl Coenzyme A => CoA + H+ + Pentadecanoic Acid in the cytoplasm. Palmitoyl Coenzyme A Hydrolase, encoded by Acot4.
- H2O + 1.76203 prot_A0A1Y7VMZ4 + Pentadecanoyl Coenzyme A => CoA + H+ + Pentadecanoic Acid in the cytoplasm. Palmitoyl Coenzyme A Hydrolase, encoded by Acot3.
- H2O + 3.16817 prot_B2RTE4 + Pentadecanoyl Coenzyme A => CoA + H+ + Pentadecanoic Acid in the cytoplasm. Palmitoyl Coenzyme A Hydrolase, encoded by Acot6.
- H2O + Gamma-Linolenoyl Coenzyme A + 0.0101073 prot_G8DXH6 => CoA + H+ + Gamma-Linolenate in the cytoplasm. Gamma-Linolenoyl-CoA hydrolase (18:3(6Z,9Z,12Z)) (EC 3.1.2.2), encoded by Acot7.
- ATP + CoA + Gamma-Linolenate + 0.00151309 prot_A0A1B0GRS8 => AMP + Gamma-Linolenoyl Coenzyme A + Diphosphate in the cytoplasm. Gamma-Linolenic acid:CoA ligase (AMP-forming), encoded by Acsl1.
- H2O + Gamma-Linolenoyl Coenzyme A + 0.154952 prot_Q6P2K2 => CoA + H+ + Gamma-Linolenate in the cytoplasm. Gamma-Linolenoyl-CoA hydrolase (18:3(6Z,9Z,12Z)) (EC 3.1.2.2), encoded by Acot2.
- ATP + CoA + Gamma-Linolenate + 1.50764 prot_Q9QUJ7 => AMP + Gamma-Linolenoyl Coenzyme A + Diphosphate in the cytoplasm. Gamma-Linolenic acid:CoA ligase (AMP-forming), encoded by Acsl4.
- H2O + Gamma-Linolenoyl Coenzyme A + 0.145091 prot_Q91X34 => CoA + H+ + Gamma-Linolenate in the cytoplasm. Gamma-Linolenoyl-CoA hydrolase (18:3(6Z,9Z,12Z)) (EC 3.1.2.2), encoded by Baat.
- ATP + CoA + Gamma-Linolenate + 2.74106 prot_D3Z4I4 => AMP + Gamma-Linolenoyl Coenzyme A + Diphosphate in the cytoplasm. Gamma-Linolenic acid:CoA ligase (AMP-forming), encoded by Acsl3.
- H2O + Gamma-Linolenoyl Coenzyme A + 0.0567167 prot_A0A1Y7VK62 => CoA + H+ + Gamma-Linolenate in the cytoplasm. Gamma-Linolenoyl-CoA hydrolase (18:3(6Z,9Z,12Z)) (EC 3.1.2.2), encoded by Acot4.
- ATP + CoA + Gamma-Linolenate + 7.15792 prot_Q2XU92 => AMP + Gamma-Linolenoyl Coenzyme A + Diphosphate in the cytoplasm. Gamma-Linolenic acid:CoA ligase (AMP-forming), encoded by Acsbg2.
- H2O + Gamma-Linolenoyl Coenzyme A + 0.0973861 prot_A0A1Y7VMZ4 => CoA + H+ + Gamma-Linolenate in the cytoplasm. Gamma-Linolenoyl-CoA hydrolase (18:3(6Z,9Z,12Z)) (EC 3.1.2.2), encoded by Acot3.
- ATP + CoA + Gamma-Linolenate + 1.71075 prot_B1ARG5 => AMP + Gamma-Linolenoyl Coenzyme A + Diphosphate in the cytoplasm. Gamma-Linolenic acid:CoA ligase (AMP-forming), encoded by Acsl6.
- H2O + Gamma-Linolenoyl Coenzyme A + 0.145987 prot_B2RTE4 => CoA + H+ + Gamma-Linolenate in the cytoplasm. Gamma-Linolenoyl-CoA hydrolase (18:3(6Z,9Z,12Z)) (EC 3.1.2.2), encoded by Acot6.
- ATP + CoA + Gamma-Linolenate + 1228.99 prot_A0A286YCF3 => AMP + Gamma-Linolenoyl Coenzyme A + Diphosphate in the cytoplasm. Gamma-Linolenic acid:CoA ligase (AMP-forming), encoded by Acsl5.
- H2O + Alpha-Linolenoyl Coenzyme A + 0.0101073 prot_G8DXH6 => CoA + H+ + Alpha-Linolenate in the cytoplasm. Alpha-Linolenoyl-CoA hydrolase (18:3(9Z,12Z,15Z)) (EC 3.1.2.2), encoded by Acot7.
- ATP + CoA + Alpha-Linolenate + 0.00151309 prot_A0A1B0GRS8 => AMP + Alpha-Linolenoyl Coenzyme A + Diphosphate in the cytoplasm. Alpha-Linolenic acid:CoA ligase (AMP-forming) (EC 6.2.1.3), encoded by Acsl1.
- H2O + Alpha-Linolenoyl Coenzyme A + 0.154952 prot_Q6P2K2 => CoA + H+ + Alpha-Linolenate in the cytoplasm. Alpha-Linolenoyl-CoA hydrolase (18:3(9Z,12Z,15Z)) (EC 3.1.2.2), encoded by Acot2.
- H2O + Alpha-Linolenoyl Coenzyme A + 0.145091 prot_Q91X34 => CoA + H+ + Alpha-Linolenate in the cytoplasm. Alpha-Linolenoyl-CoA hydrolase (18:3(9Z,12Z,15Z)) (EC 3.1.2.2), encoded by Baat.
- H2O + Alpha-Linolenoyl Coenzyme A + 0.0567167 prot_A0A1Y7VK62 => CoA + H+ + Alpha-Linolenate in the cytoplasm. Alpha-Linolenoyl-CoA hydrolase (18:3(9Z,12Z,15Z)) (EC 3.1.2.2), encoded by Acot4.
- H2O + Alpha-Linolenoyl Coenzyme A + 0.0973861 prot_A0A1Y7VMZ4 => CoA + H+ + Alpha-Linolenate in the cytoplasm. Alpha-Linolenoyl-CoA hydrolase (18:3(9Z,12Z,15Z)) (EC 3.1.2.2), encoded by Acot3.
- H2O + Alpha-Linolenoyl Coenzyme A + 0.145987 prot_B2RTE4 => CoA + H+ + Alpha-Linolenate in the cytoplasm. Alpha-Linolenoyl-CoA hydrolase (18:3(9Z,12Z,15Z)) (EC 3.1.2.2), encoded by Acot6.
- H2O + Linoleic Coenzyme A + 199.877 prot_G8DXH6 => CoA + H+ + Linoleate in the cytoplasm. Linoleoyl-CoA hydrolase (18:2(9Z,12Z)) (EC 3.1.2.2), encoded by Acot7.
- H+ + Linoleate + NADPH + Oxygen + 8.34678 prot_Q91W87 => 9,10-Epoxyoctadecenoic acid (9(10)-EpOME) + H2O + NADP+ in the cytoplasm. Formation of 9 (10)-Epome, encoded by Cyp2d22.
- ATP + CoA + Linoleate + 0.00151309 prot_A0A1B0GRS8 => AMP + Linoleic Coenzyme A + Diphosphate in the cytoplasm. Linoleic acid:CoA ligase (AMP-forming) (EC 6.2.1.3), encoded by Acsl1.
- H2O + Linoleic Coenzyme A + 0.154952 prot_Q6P2K2 => CoA + H+ + Linoleate in the cytoplasm. Linoleoyl-CoA hydrolase (18:2(9Z,12Z)) (EC 3.1.2.2), encoded by Acot2.
- ATP + CoA + Linoleate + 1.50764 prot_Q9QUJ7 => AMP + Linoleic Coenzyme A + Diphosphate in the cytoplasm. Linoleic acid:CoA ligase (AMP-forming) (EC 6.2.1.3), encoded by Acsl4.
- H2O + Linoleic Coenzyme A + 0.145091 prot_Q91X34 => CoA + H+ + Linoleate in the cytoplasm. Linoleoyl-CoA hydrolase (18:2(9Z,12Z)) (EC 3.1.2.2), encoded by Baat.
- ATP + CoA + Linoleate + 9.62297 prot_Q2XU92 => AMP + Linoleic Coenzyme A + Diphosphate in the cytoplasm. Linoleic acid:CoA ligase (AMP-forming) (EC 6.2.1.3), encoded by Acsbg2.
- H2O + Linoleic Coenzyme A + 5.57089 prot_A0A1Y7VK62 => CoA + H+ + Linoleate in the cytoplasm. Linoleoyl-CoA hydrolase (18:2(9Z,12Z)) (EC 3.1.2.2), encoded by Acot4.
- ATP + CoA + Linoleate + 4.59794 prot_D3Z4I4 => AMP + Linoleic Coenzyme A + Diphosphate in the cytoplasm. Linoleic acid:CoA ligase (AMP-forming) (EC 6.2.1.3), encoded by Acsl3.
- H2O + Linoleic Coenzyme A + 0.827561 prot_A0A1Y7VMZ4 => CoA + H+ + Linoleate in the cytoplasm. Linoleoyl-CoA hydrolase (18:2(9Z,12Z)) (EC 3.1.2.2), encoded by Acot3.
- H2O + Linoleic Coenzyme A + 3.02428 prot_B2RTE4 => CoA + H+ + Linoleate in the cytoplasm. Linoleoyl-CoA hydrolase (18:2(9Z,12Z)) (EC 3.1.2.2), encoded by Acot6.
- H2O + (6Z,9Z)-Octadecadienoyl Coenzyme A + 0.0101073 prot_G8DXH6 => CoA + H+ + Linoelaidic Acid (All Trans C18:2) in the cytoplasm. Palmitoyl Coenzyme A Hydrolase, encoded by Acot7.
- ATP + CoA + Linoelaidic Acid (All Trans C18:2) + 0.00151309 prot_A0A1B0GRS8 => AMP + (6Z,9Z)-Octadecadienoyl Coenzyme A + Diphosphate in the cytoplasm. Fatty-acid--CoA ligase, encoded by Acsl1.
- H2O + (6Z,9Z)-Octadecadienoyl Coenzyme A + 0.154952 prot_Q6P2K2 => CoA + H+ + Linoelaidic Acid (All Trans C18:2) in the cytoplasm. Palmitoyl Coenzyme A Hydrolase, encoded by Acot2.
- H2O + (6Z,9Z)-Octadecadienoyl Coenzyme A + 0.145091 prot_Q91X34 => CoA + H+ + Linoelaidic Acid (All Trans C18:2) in the cytoplasm. Palmitoyl Coenzyme A Hydrolase, encoded by Baat.
- H2O + (6Z,9Z)-Octadecadienoyl Coenzyme A + 0.0567167 prot_A0A1Y7VK62 => CoA + H+ + Linoelaidic Acid (All Trans C18:2) in the cytoplasm. Palmitoyl Coenzyme A Hydrolase, encoded by Acot4.
- H2O + (6Z,9Z)-Octadecadienoyl Coenzyme A + 0.0973861 prot_A0A1Y7VMZ4 => CoA + H+ + Linoelaidic Acid (All Trans C18:2) in the cytoplasm. Palmitoyl Coenzyme A Hydrolase, encoded by Acot3.
- H2O + (6Z,9Z)-Octadecadienoyl Coenzyme A + 0.145987 prot_B2RTE4 => CoA + H+ + Linoelaidic Acid (All Trans C18:2) in the cytoplasm. Palmitoyl Coenzyme A Hydrolase, encoded by Acot6.
- H2O + Heptadecanoyl Coenzyme A + 230.627 prot_G8DXH6 => CoA + H+ + Margaric Acid in the cytoplasm. Palmitoyl Coenzyme A Hydrolase, encoded by Acot7.
- ATP + CoA + Margaric Acid + 1.50764 prot_Q9QUJ7 => AMP + Heptadecanoyl Coenzyme A + Diphosphate in the cytoplasm. Fatty-acid--CoA ligase, encoded by Acsl4.
- H2O + Heptadecanoyl Coenzyme A + 0.154952 prot_Q6P2K2 => CoA + H+ + Margaric Acid in the cytoplasm. Palmitoyl Coenzyme A Hydrolase, encoded by Acot2.
- ATP + CoA + Margaric Acid + 0.00151309 prot_A0A1B0GRS8 => AMP + Heptadecanoyl Coenzyme A + Diphosphate in the cytoplasm. Fatty-acid--CoA ligase, encoded by Acsl1.
- H2O + Heptadecanoyl Coenzyme A + 0.145091 prot_Q91X34 => CoA + H+ + Margaric Acid in the cytoplasm. Palmitoyl Coenzyme A Hydrolase, encoded by Baat.
- ATP + CoA + Margaric Acid + 14.3669 prot_D3Z4I4 => AMP + Heptadecanoyl Coenzyme A + Diphosphate in the cytoplasm. Fatty-acid--CoA ligase, encoded by Acsl3.
- H2O + Heptadecanoyl Coenzyme A + 4.95409 prot_A0A1Y7VK62 => CoA + H+ + Margaric Acid in the cytoplasm. Palmitoyl Coenzyme A Hydrolase, encoded by Acot4.
- H2O + Heptadecanoyl Coenzyme A + 2.00895 prot_A0A1Y7VMZ4 => CoA + H+ + Margaric Acid in the cytoplasm. Palmitoyl Coenzyme A Hydrolase, encoded by Acot3.
- H2O + Heptadecanoyl Coenzyme A + 3.23692 prot_B2RTE4 => CoA + H+ + Margaric Acid in the cytoplasm. Palmitoyl Coenzyme A Hydrolase, encoded by Acot6.
- CoA [mitochondrion] + (8Z,11Z,14Z,17Z)-Eicosatetraenoyl Coenzyme A [mitochondrion] + FAD [mitochondrion] + H2O [mitochondrion] + NAD+ [mitochondrion] + 516.832 prot_Q07417 [cytoplasm] => Acetyl Coenzyme A [mitochondrion] + FADH2 [mitochondrion] + H+ [mitochondrion] + NADH [mitochondrion] + Stearidonoyl Coenzyme A [mitochondrion]. Beta oxidation  fatty acid, encoded by Acads.
- CoA [mitochondrion] + (8Z,11Z,14Z,17Z)-Eicosatetraenoyl Coenzyme A [mitochondrion] + FAD [mitochondrion] + H2O [mitochondrion] + NAD+ [mitochondrion] + 47.3706 prot_Q8BJT5 [cytoplasm] => Acetyl Coenzyme A [mitochondrion] + FADH2 [mitochondrion] + H+ [mitochondrion] + NADH [mitochondrion] + Stearidonoyl Coenzyme A [mitochondrion]. Beta oxidation  fatty acid, encoded by Acadm.
- 9 CoA [mitochondrion] + (8Z,11Z,14Z,17Z)-Eicosatetraenoyl Coenzyme A [mitochondrion] + 5 FAD [mitochondrion] + 9 H2O [mitochondrion] + 9 NAD+ [mitochondrion] + 0.0135787 prot_Q8VCH0 [cytoplasm] => 10 Acetyl Coenzyme A [mitochondrion] + 5 FADH2 [mitochondrion] + 9 H+ [mitochondrion] + 9 NADH [mitochondrion]. Enoyl Coenzyme A Hydratase, encoded by Acaa1b.
- 9 CoA [mitochondrion] + (8Z,11Z,14Z,17Z)-Eicosatetraenoyl Coenzyme A [mitochondrion] + 5 FAD [mitochondrion] + 9 H2O [mitochondrion] + 9 NAD+ [mitochondrion] + 1.53423 prot_Q3UKH3 [cytoplasm] => 10 Acetyl Coenzyme A [mitochondrion] + 5 FADH2 [mitochondrion] + 9 H+ [mitochondrion] + 9 NADH [mitochondrion]. Enoyl Coenzyme A Hydratase, encoded by Acaa2.
- 9 CoA [mitochondrion] + (8Z,11Z,14Z,17Z)-Eicosatetraenoyl Coenzyme A [mitochondrion] + 5 FAD [mitochondrion] + 9 H2O [mitochondrion] + 9 NAD+ [mitochondrion] + 0.124808 prot_Q8BTY0 [cytoplasm] => 10 Acetyl Coenzyme A [mitochondrion] + 5 FADH2 [mitochondrion] + 9 H+ [mitochondrion] + 9 NADH [mitochondrion]. Enoyl Coenzyme A Hydratase, encoded by Acad9.
- 9 CoA [mitochondrion] + (8Z,11Z,14Z,17Z)-Eicosatetraenoyl Coenzyme A [mitochondrion] + 5 FAD [mitochondrion] + 9 H2O [mitochondrion] + 9 NAD+ [mitochondrion] + 1.87659 prot_A2AFQ2 [cytoplasm] => 10 Acetyl Coenzyme A [mitochondrion] + 5 FADH2 [mitochondrion] + 9 H+ [mitochondrion] + 9 NADH [mitochondrion]. Enoyl Coenzyme A Hydratase, encoded by Hsd17b10.
- 9 CoA [mitochondrion] + (8Z,11Z,14Z,17Z)-Eicosatetraenoyl Coenzyme A [mitochondrion] + 5 FAD [mitochondrion] + 9 H2O [mitochondrion] + 9 NAD+ [mitochondrion] + 1.82078 prot_B1AR28 [cytoplasm] => 10 Acetyl Coenzyme A [mitochondrion] + 5 FADH2 [mitochondrion] + 9 H+ [mitochondrion] + 9 NADH [mitochondrion]. Enoyl Coenzyme A Hydratase, encoded by Acadvl.
- 9 CoA [mitochondrion] + (8Z,11Z,14Z,17Z)-Eicosatetraenoyl Coenzyme A [mitochondrion] + 5 FAD [mitochondrion] + 9 H2O [mitochondrion] + 9 NAD+ [mitochondrion] + 0.00405221 prot_Q8BMS1 [cytoplasm] => 10 Acetyl Coenzyme A [mitochondrion] + 5 FADH2 [mitochondrion] + 9 H+ [mitochondrion] + 9 NADH [mitochondrion]. Enoyl Coenzyme A Hydratase, encoded by Hadha.
- 9 CoA [mitochondrion] + (8Z,11Z,14Z,17Z)-Eicosatetraenoyl Coenzyme A [mitochondrion] + 5 FAD [mitochondrion] + 9 H2O [mitochondrion] + 9 NAD+ [mitochondrion] + 71.26 prot_A0A0R4J083 [cytoplasm] => 10 Acetyl Coenzyme A [mitochondrion] + 5 FADH2 [mitochondrion] + 9 H+ [mitochondrion] + 9 NADH [mitochondrion]. Enoyl Coenzyme A Hydratase, encoded by Acadl.
- 9 CoA [mitochondrion] + (8Z,11Z,14Z,17Z)-Eicosatetraenoyl Coenzyme A [mitochondrion] + 5 FAD [mitochondrion] + 9 H2O [mitochondrion] + 9 NAD+ [mitochondrion] + 47.3706 prot_Q8BJT5 [cytoplasm] => 10 Acetyl Coenzyme A [mitochondrion] + 5 FADH2 [mitochondrion] + 9 H+ [mitochondrion] + 9 NADH [mitochondrion]. Enoyl Coenzyme A Hydratase, encoded by Acadm.
- 9 CoA [mitochondrion] + (8Z,11Z,14Z,17Z)-Eicosatetraenoyl Coenzyme A [mitochondrion] + 5 FAD [mitochondrion] + 9 H2O [mitochondrion] + 9 NAD+ [mitochondrion] + 0.00154275 prot_Q8BH95 [cytoplasm] => 10 Acetyl Coenzyme A [mitochondrion] + 5 FADH2 [mitochondrion] + 9 H+ [mitochondrion] + 9 NADH [mitochondrion]. Enoyl Coenzyme A Hydratase, encoded by Echs1.
- 9 CoA [mitochondrion] + (8Z,11Z,14Z,17Z)-Eicosatetraenoyl Coenzyme A [mitochondrion] + 5 FAD [mitochondrion] + 9 H2O [mitochondrion] + 9 NAD+ [mitochondrion] + 0.54371 prot_A0A0G2JER1 [cytoplasm] => 10 Acetyl Coenzyme A [mitochondrion] + 5 FADH2 [mitochondrion] + 9 H+ [mitochondrion] + 9 NADH [mitochondrion]. Enoyl Coenzyme A Hydratase, encoded by Hadhb.
- 9 CoA [mitochondrion] + (8Z,11Z,14Z,17Z)-Eicosatetraenoyl Coenzyme A [mitochondrion] + 5 FAD [mitochondrion] + 9 H2O [mitochondrion] + 9 NAD+ [mitochondrion] + 0.00526876 prot_Q61425 [cytoplasm] => 10 Acetyl Coenzyme A [mitochondrion] + 5 FADH2 [mitochondrion] + 9 H+ [mitochondrion] + 9 NADH [mitochondrion]. Enoyl Coenzyme A Hydratase, encoded by Hadh.
- 8Z,11Z,14Z,17Z-Eicosatetraenoylcarnitine [mitochondrion] + 0.986865 prot_Q7TPW6 [cytoplasm] => 8Z,11Z,14Z,17Z-Eicosatetraenoylcarnitine [cytoplasm]. Transport into the mitochondria (carnitine) (reversible), encoded by Slc25a20.
- 8Z,11Z,14Z,17Z-Eicosatetraenoylcarnitine [cytoplasm] + 0.986865 prot_Q7TPW6 [cytoplasm] => 8Z,11Z,14Z,17Z-Eicosatetraenoylcarnitine [mitochondrion]. Transport into the mitochondria (carnitine), encoded by Slc25a20.
- 2,6 Dimethylheptanoyl Carnitine [mitochondrion] => 2,6 Dimethylheptanoyl Carnitine [cytoplasm]. 2,6 dimethylheptanoyl crn transport (reversible), no gene assigned.
- 2,6 Dimethylheptanoyl Carnitine [cytoplasm] => 2,6 Dimethylheptanoyl Carnitine [mitochondrion]. 2,6 dimethylheptanoyl crn transport, no gene assigned.
- CoA [mitochondrion] + Dihomo-Gamma-Linolenyl Coenzyme A [mitochondrion] + FAD [mitochondrion] + H2O [mitochondrion] + NAD+ [mitochondrion] + 516.832 prot_Q07417 [cytoplasm] => Acetyl Coenzyme A [mitochondrion] + FADH2 [mitochondrion] + H+ [mitochondrion] + Gamma-Linolenoyl Coenzyme A [mitochondrion] + NADH [mitochondrion]. Beta oxidation of fatty acid, encoded by Acads.
- CoA [mitochondrion] + Dihomo-Gamma-Linolenyl Coenzyme A [mitochondrion] + FAD [mitochondrion] + H2O [mitochondrion] + NAD+ [mitochondrion] + 47.3706 prot_Q8BJT5 [cytoplasm] => Acetyl Coenzyme A [mitochondrion] + FADH2 [mitochondrion] + H+ [mitochondrion] + Gamma-Linolenoyl Coenzyme A [mitochondrion] + NADH [mitochondrion]. Beta oxidation of fatty acid, encoded by Acadm.